A KEGG organism pathway
Organism: Bacillus cereus AH820 (Prokaryotes > Bacteria > Bacilli > Bacillus)
Derived from the reference map by orthology, which does not show that the pathway is active here.

## Interactions and regulation (reference wiring, genes placed by orthology)
Key: -> activation, -| inhibition, => induced expression, =| repressed expression, --- binding, -+- dissociation, ..> indirect effect, -/- lost interaction, ... state change.
BCAH820_3005 [agrC] -> BCAH820_3006 [agrA] (phosphorylation)
BCAH820_3006 [agrA] => BCAH820_3006 [agrA]; BCAH820_3005 [agrC]
BCAH820_3006 [agrA] => BCAH820_1171 [blpA]; BCAH820_1173 [blpB]
luxS is linked to R-THMF (relation type not given)
R-THMF is linked to BCAH820_2976 [lsrR] (relation type not given)
BCAH820_2976 [lsrR] =| BCAH820_2975 [lsrA]; BCAH820_2971 [lsrB]; BCAH820_2973 [lsrC]; BCAH820_2972 [lsrD]; BCAH820_2979 [lsrF]; BCAH820_2977 [lsrK]; BCAH820_2976 [lsrR]
BCAH820_3006 [agrA] => BCAH820_0866 [sspA]

## Genes
luxS (BCAH820_4911): autoinducer-2 production protein LuxS [K07173; EC 4.4.1.21]
hfq1 (BCAH820_1723): host factor-I protein [K03666]
hfq2 (BCAH820_3722): host factor-I protein [K03666]
hfq (BCAH820_B0162): RNA chaperone Hfq [K03666]
trpE (BCAH820_1316): anthranilate synthase component I [K01657; EC 4.1.3.27]
BCAH820_1317: anthranilate synthase, glutamine amidotransferase component [K01658; EC 4.1.3.27]
BCAH820_2971: putative sugar ABC transporter, sugar-binding protein [K10555]
BCAH820_2973: putative ribose ABC transporter, permease protein [K10556]
BCAH820_2972: inner membrane ABC transporter permease protein YdeZ [K10557]
BCAH820_2975: putative ribose ABC transporter, ATP-binding protein [K10558]
BCAH820_2977: carbohydrate kinase, FGGY family [K11216; EC 2.7.1.189]
BCAH820_2976: putative transcriptional regulator [K11531]
BCAH820_2979: conserved hypothetical protein [K08321; EC 2.3.1.245]
BCAH820_1967: putative branched-chain amino acid ABC transporter, branched chain amino acid-binding protein [K01999]
BCAH820_1970: branched-chain amino acid ABC transporter, permease protein [K01997]
BCAH820_1971: branched-chain amino acid ABC transporter, permease protein [K01998]
BCAH820_1968: branched-chain amino acid ABC transporter, ATP-binding protein [K01995]
BCAH820_1969: branched-chain amino acid ABC transporter, ATP-binding protein [K01996]
BCAH820_3474: metallo-beta-lactamase family protein [K13075; EC 3.1.1.81]
BCAH820_1169: putative long-chain-fatty-acid--CoA ligase [K01897; EC 6.2.1.3]
fadD (BCAH820_4638): long-chain-fatty-acid--CoA ligase [K01897; EC 6.2.1.3]
ribD (BCAH820_4133): riboflavin biosynthesis protein RibD [K11752; EC 3.5.4.26, 1.1.1.193]
BCAH820_2418: hypothetical Membrane Spanning Protein [K09936]
BCAH820_2420: hypothetical Membrane Spanning Protein [K09936]
BCAH820_3471: putative membrane protein [K09936]
BCAH820_3005: histidine kinase domain protein [K07706; EC 2.7.13.3]
BCAH820_3006: response regulator [K07707]
alo (BCAH820_3327): anthrolysin O [K11031]
BCAH820_0627: DNA-binding response regulator [K14983]
BCAH820_0209: oligopeptide ABC transporter, oligopeptide-binding protein [K15580]
BCAH820_0214: putative oligopeptide ABC transporter, oligopeptide-binding protein [K15580]
BCAH820_1261: putative oligopeptide ABC transporter, oligopeptide-binding protein [K15580]
BCAH820_1873: putative oligopeptide ABC transporter, oligopeptide-binding protein [K15580]
BCAH820_1905: putative oligopeptide ABC transporter, oligopeptide-binding protein [K15580]
BCAH820_2073: putative oligopeptide ABC transporter, oligopeptide-binding protein [K15580]
BCAH820_2854: putative oligopeptide ABC transporter, oligopeptide-binding protein [K15580]
BCAH820_3591: oligopeptide ABC transporter, oligopeptide-binding protein [K15580]
BCAH820_3595: putative oligopeptide ABC transporter, oligopeptide-binding protein [K15580]
BCAH820_3596: oligopeptide transporter, periplasmic-binding protein [K15580]
BCAH820_B0230: bacterial extracellular solute-binding protein, family 5 [K15580]
BCAH820_1262: oligopeptide ABC transporter, permease protein [K15581]
BCAH820_1263: oligopeptide ABC transporter, permease protein [K15582]
BCAH820_1264: oligopeptide ABC transporter, ATP-binding protein [K15583]
BCAH820_1265: oligopeptide ABC transporter, ATP-binding protein [K10823]
BCAH820_1171: ABC transporter CbaT [K20344]
BCAH820_1173: conserved hypothetical protein [K20345]
BCAH820_0215: putative oligopeptide ABC transporter, oligopeptide-binding protein [K02035]
BCAH820_0241: putative oligopeptide ABC transporter, oligopeptide-binding protein [K02035]
BCAH820_0713: oligopeptide ABC transporter, oligopeptide-binding protein [K02035]
BCAH820_0996: oligopeptide ABC transporter, oligopeptide-binding protein [K02035]
BCAH820_1267: oligopeptide ABC transporter, oligopeptide-binding protein [K02035]
BCAH820_4608: bacterial extracellular solute-binding protein, family 5 [K02035]
BCAH820_0205: oligopeptide ABC transporter, permease protein [K02033]
BCAH820_0242: oligopeptide ABC transporter, permease protein [K02033]
BCAH820_0715: oligopeptide ABC transporter, permease protein [K02033]
BCAH820_0896: putative ABC transporter, permease protein [K02033]
BCAH820_0997: oligopeptide ABC transporter, permease protein [K02033]
BCAH820_4610: oligopeptide ABC transporter, permease protein [K02033]
BCAH820_0206: oligopeptide ABC transporter, permease protein [K02034]
BCAH820_0243: oligopeptide ABC transporter, permease protein [K02034]
BCAH820_0714: oligopeptide ABC transporter, permease protein [K02034]
BCAH820_0897: ABC transporter, permease protein [K02034]
BCAH820_0998: oligopeptide ABC transporter, permease protein [K02034]
BCAH820_2294: putative membrane protein [K02034]
BCAH820_2411: oligopeptide ABC transporter permease protein [K02034]
BCAH820_4609: oligopeptide ABC transporter, oligopeptide-binding protein [K02034]
BCAH820_0207: oligopeptide ABC transporter, ATP-binding protein [K02031]
BCAH820_0244: oligopeptide ABC transporter, ATP-binding protein [K02031]
BCAH820_0717: oligopeptide ABC transporter, ATP-binding protein [K02031]
BCAH820_0999: oligopeptide ABC transporter, ATP-binding protein [K02031]
BCAH820_4611: oligopeptide ABC transporter, ATP-binding protein [K02031]
BCAH820_0208: oligopeptide ABC transporter, ATP-binding protein [K02032]
BCAH820_0245: oligopeptide ABC transporter, ATP-binding protein [K02032]
BCAH820_0716: oligopeptide ABC transporter, ATP-binding protein [K02032]
BCAH820_1000: oligopeptide ABC transporter, ATP-binding protein [K02032]
BCAH820_4612: oligopeptide ABC transporter, ATP-binding protein [K02032]
spoIIIJ1 (BCAH820_5131): stage III sporulation protein J [K03217]
spoIIIJ2 (BCAH820_5596): stage III sporulation protein J [K03217]
BCAH820_0866: extracellular metalloprotease [K01318; EC 3.4.21.19]
BCAH820_1216: putative competence transcription factor [K02250]
comK (BCAH820_5341): competence transcription factor ComK [K02250]
secDF (BCAH820_4491): protein-export membrane protein SecDF [K12257]
secE (BCAH820_0105): preprotein translocase, SecE subunit [K03073]
secG (BCAH820_5216): preprotein translocase, SecG subunit [K03075]
secY1 (BCAH820_0142): preprotein translocase, SecY subunit [K03076]
secY2 (BCAH820_2742): preprotein translocase, SecY subunit [K03076]
yajC (BCAH820_4496): preprotein translocase, YajC subunit [K03210]
secA1 (BCAH820_0971): preprotein translocase, SecA subunit [K03070; EC 7.4.2.8]
secA2 (BCAH820_5277): preprotein translocase, SecA subunit [K03070; EC 7.4.2.8]
ftsY (BCAH820_3861): signal recognition particle-docking protein FtsY [K03110]
ffH (BCAH820_3859): signal recognition particle protein [K03106; EC 3.6.5.4]
BCAH820_B0319: tetratricopeptide repeat protein [K06361; EC 3.1.-.-]

The pathway described above: Quorum sensing - Bacillus cereus AH820
KEGG pathway bcu02024
Class: Cellular Processes > Cellular community - prokaryotes
